Mycobacterium tuberculosis H37Rv SEED model (ModelSEED/ProjectNotebooks): Exchange and demand reactions
Organism: Mycobacterium tuberculosis H37Rv
63 reactions.

Boundary reactions, extracellular, both ways: Mg; ala-L-Thr-L; L-Serine; Urea; Thiamin; Citrate; H+; met-L-ala-L; H2S2O3; Zn2+; Arsenite; Gly-Leu; Co2+; Gly-Gln; L-Proline; Ca2+; Ala-Leu; H2O; ala-L-glu-L; O2; Glycine; Cu2+; Cd2+; gly-asp-L; Gly-Cys; Fumarate; Molybdate; gly-pro-L; Hg2+; D-Serine; CO2; Sulfate; Succinate; D-Alanine; L-alanylglycine; K+; Arsenate; Ala-His; Gly-Phe; Glycerol-3-phosphate; Spermidine; BET; Fe(III)dicitrate; Ornithine; Cl-; ala-L-asp-L; Gly-Tyr; Phosphate; Nitrite; gly-glu-L; NH3; L-Malate; gly-asn-L; fe3; Nitrate; Fe2+; Pb; Cys-Gly; Ni2+; Mn2+; Gly-Met; Ala-Gln.
Boundary reactions, cytosol, both ways: Biomass.